Thiamine metabolism - Bacillus subtilis subsp. subtilis JH642
KEGG pathway bsul00730
Organism: Bacillus subtilis subsp. subtilis JH642 (Prokaryotes > Bacteria > Bacilli > Bacillus)
Projected from a reference pathway through KEGG orthologs, so not all of it need apply to this organism.
Class: Metabolism > Metabolism of cofactors and vitamins

Thiamine biosynthesis, prokaryotes, AIR (+ DXP/glycine) => TMP/TPP (module M00895, complete in this genome)
Step 1: Sulfur-carrier protein => Adenylyl-[sulfur-carrier protein]. Sulfur-carrier protein + ATP <=> Adenylyl-[sulfur-carrier protein] + Diphosphate (R07459, EC 2.7.7.73). Catalysed by sulfur carrier protein ThiS adenylyltransferase: thiF (BSUA_01272).
Step 2: Adenylyl-[sulfur-carrier protein] => Thiocarboxy-[sulfur-carrier protein]. [Enzyme]-S-sulfanylcysteine + Adenylyl-[sulfur-carrier protein] + Reduced acceptor <=> AMP + Thiocarboxy-[sulfur-carrier protein] + [Enzyme]-cysteine + Acceptor (R07461, EC 2.8.1.4). Catalysed by tRNA uracil 4-sulfurtransferase: thiI (BSUA_03148).
Step 3: New starting compound: Glycine => Iminoglycine. Glycine + Oxygen <=> Iminoglycine + Hydrogen peroxide (R07463, EC 1.4.3.19). Catalysed by glycine oxidase: thiO (BSUA_01269).
Step 4: 1-Deoxy-D-xylulose 5-phosphate + Iminoglycine + Thiocarboxy-[sulfur-carrier protein] => 2-[(2R,5Z)-2-Carboxy-4-methylthiazol-5(2H)-ylidene]ethyl phosphate. 1-Deoxy-D-xylulose 5-phosphate + Iminoglycine + Thiocarboxy-[sulfur-carrier protein] <=> 2-[(2R,5Z)-2-Carboxy-4-methylthiazol-5(2H)-ylidene]ethyl phosphate + Sulfur-carrier protein + 2 H2O (R10247, EC 2.8.1.10). Catalysed by thiazole synthase: thiG (BSUA_01271).
Step 5: 2-[(2R,5Z)-2-Carboxy-4-methylthiazol-5(2H)-ylidene]ethyl phosphate <=> 2-(2-Carboxy-4-methylthiazol-5-yl)ethyl phosphate (R09977, EC 5.3.99.10). Catalysed by thiazole tautomerase (transcriptional regulator TenI): tenI (BSUA_01268).
Step 6: New starting compound: Aminoimidazole ribotide => 4-Amino-2-methyl-5-(phosphooxymethyl)pyrimidine. Aminoimidazole ribotide + S-Adenosyl-L-methionine <=> 4-Amino-2-methyl-5-(phosphooxymethyl)pyrimidine + 5'-Deoxyadenosine + L-Methionine + Formate + CO (R03472, EC 4.1.99.17). Catalysed by phosphomethylpyrimidine synthase: thiC (BSUA_00973).
Step 7: 4-Amino-2-methyl-5-(phosphooxymethyl)pyrimidine => 4-Amino-5-hydroxymethyl-2-methylpyrimidine diphosphate. ATP + 4-Amino-2-methyl-5-(phosphooxymethyl)pyrimidine <=> ADP + 4-Amino-5-hydroxymethyl-2-methylpyrimidine diphosphate (R04509, EC 2.7.4.7). Catalysed by hydroxymethylpyrimidine/phosphomethylpyrimidine kinase: thiD (BSUA_01273).
Step 8: 4-Amino-5-hydroxymethyl-2-methylpyrimidine diphosphate + 2-(2-Carboxy-4-methylthiazol-5-yl)ethyl phosphate => Thiamin monophosphate. 4-Amino-5-hydroxymethyl-2-methylpyrimidine diphosphate + 2-(2-Carboxy-4-methylthiazol-5-yl)ethyl phosphate <=> Thiamin monophosphate + Diphosphate + CO2 (R10712, EC 2.5.1.3). Catalysed by thiamine-phosphate pyrophosphorylase: thiE (BSUA_04067).
Step 9: Thiamin monophosphate => Thiamin diphosphate. ATP + Thiamin monophosphate <=> ADP + Thiamin diphosphate (R00617, EC 2.7.4.16). Catalysed by thiamine-monophosphate kinase: thiL (BSUA_00656).

Thiamine salvage pathway, HMP/HET => TMP (module M00899, complete in this genome)
Step 1: 5-(2-Hydroxyethyl)-4-methylthiazole => 4-Methyl-5-(2-phosphooxyethyl)thiazole. ATP + 5-(2-Hydroxyethyl)-4-methylthiazole <=> ADP + 4-Methyl-5-(2-phosphooxyethyl)thiazole (R04448, EC 2.7.1.50). Catalysed by hydroxyethylthiazole kinase: thiM (BSUA_04068).
Step 2: New starting compound: 4-Amino-5-hydroxymethyl-2-methylpyrimidine => 4-Amino-2-methyl-5-(phosphooxymethyl)pyrimidine. ATP + 4-Amino-5-hydroxymethyl-2-methylpyrimidine <=> ADP + 4-Amino-2-methyl-5-(phosphooxymethyl)pyrimidine (R03471, EC 2.7.1.49). Catalysed by hydroxymethylpyrimidine/phosphomethylpyrimidine kinase: thiD.
Step 3: 4-Amino-2-methyl-5-(phosphooxymethyl)pyrimidine => 4-Amino-5-hydroxymethyl-2-methylpyrimidine diphosphate. Reaction R04509 (thiD), as in step 7 of module M00895.
Step 4: 4-Amino-5-hydroxymethyl-2-methylpyrimidine diphosphate + 4-Methyl-5-(2-phosphooxyethyl)thiazole => Thiamin monophosphate. 4-Amino-5-hydroxymethyl-2-methylpyrimidine diphosphate + 4-Methyl-5-(2-phosphooxyethyl)thiazole <=> Diphosphate + Thiamin monophosphate (R03223, EC 2.5.1.3). Catalysed by thiamine-phosphate pyrophosphorylase: thiE.

Further reactions
- Thiamin monophosphate => Thiamine. Thiamin monophosphate + H2O <=> Thiamine + Orthophosphate (R02135, EC 3.1.3.1, 3.1.3.100). Catalysed by alkaline phosphatase: phoB (BSUA_00632), phoA (BSUA_01036); ribosome biogenesis GTPase / thiamine phosphate phosphatase: cpgA (BSUA_01709).
- Thiamine => Thiamin diphosphate. ATP + Thiamine <=> AMP + Thiamin diphosphate (R00619, EC 2.7.6.2). Catalysed by thiamine pyrophosphokinase: thiN (BSUA_01711).
- Thiamin diphosphate => Thiamin monophosphate. Thiamin diphosphate + H2O <=> Thiamin monophosphate + Orthophosphate (R00615, EC 3.6.1.-). Catalysed by ribosome biogenesis GTPase / thiamine phosphate phosphatase: cpgA.
- Thiamin diphosphate => Thiamin triphosphate. Thiamin diphosphate + ADP <=> Thiamin triphosphate + AMP (R11319, EC 2.7.4.3). Catalysed by adenylate kinase: adk (BSUA_00165).
- Thiamine => 4-Amino-5-hydroxymethyl-2-methylpyrimidine + 5-(2-Hydroxyethyl)-4-methylthiazole. Thiamine + H2O <=> 4-Amino-5-hydroxymethyl-2-methylpyrimidine + 5-(2-Hydroxyethyl)-4-methylthiazole + H+ (R02133, EC 3.5.99.2). Catalysed by thiaminase (transcriptional activator TenA): tenA (BSUA_01267).
- N-Formyl-4-amino-5-aminomethyl-2-methylpyrimidine => 4-Amino-5-aminomethyl-2-methylpyrimidine. N-Formyl-4-amino-5-aminomethyl-2-methylpyrimidine + H2O <=> 4-Amino-5-aminomethyl-2-methylpyrimidine + Formate (R11313, EC 3.5.1.-). Catalysed by formylaminopyrimidine deformylase: thiQ (BSUA_01665).
- 4-Amino-5-aminomethyl-2-methylpyrimidine => 4-Amino-5-hydroxymethyl-2-methylpyrimidine. 4-Amino-5-aminomethyl-2-methylpyrimidine + H2O <=> 4-Amino-5-hydroxymethyl-2-methylpyrimidine + Ammonia (R09993, EC 3.5.99.2). Catalysed by thiaminase (transcriptional activator TenA): tenA.
- D-Glyceraldehyde 3-phosphate + Pyruvate => 1-Deoxy-D-xylulose 5-phosphate. Pyruvate + D-Glyceraldehyde 3-phosphate <=> 1-Deoxy-D-xylulose 5-phosphate + CO2 (R05636, EC 2.2.1.7). Catalysed by 1-deoxy-D-xylulose-5-phosphate synthase: dxs (BSUA_02602).
- [Enzyme]-cysteine + L-Cysteine => [Enzyme]-S-sulfanylcysteine. [Enzyme]-cysteine + L-Cysteine <=> [Enzyme]-S-sulfanylcysteine + L-Alanine (R07460, EC 2.8.1.7). Catalysed by cysteine desulfurase: yrvO (BSUA_02935), nifS (BSUA_02974), iscS (BSUA_03149).

Modules complete in this genome
- Thiamine salvage pathway, HMP/HET => TMP (M00899)
- Thiamine biosynthesis, prokaryotes, AIR (+ DXP/glycine) => TMP/TPP (M00895)
